AGORA2 Helicobacter pylori GAM83T: Lysine metabolism
Organism: Helicobacter pylori GAM83T
12 reactions and 16 genes.
Reactions are grouped by the subsystem they have in other AGORA2 strains.

1. Lysine biosynthesis AAA pathway 2/AcetylCoA to Lysine (ACCOALYS2)
   N2-Acetyl-L-aminoadipyl-delta-phosphate + NADPH → N2-Acetyl-L-aminoadipate semialdehyde + NADP+ + phosphate  (cytoplasm)
   Genes: HMPREF1428_RS02900 or WP_001966573.1

2. N2-(D-1-carboxylethyl)-L-lysine:NADP+ oxidoreductase (L-lysine-forming) (CELYSOR)
   H2O + Lysopine + NADP+ ⇌ H+ + L-lysine + NADPH + Pyruvate  (cytoplasm)
   Genes: HMPREF1428_RS02750 or WP_001966271.1

3. lysine decarboxylase (LYSDC), EC 4.1.1.18
   H+ + L-lysine → 1,5-Diaminopentane + CO2  (cytoplasm)
   Genes: WP_001158585.1 or HMPREF1428_RS03410

4. 4-hydroxy-tetrahydrodipicolinate synthase (4HTHDS)
   L-Aspartate 4-semialdehyde + Pyruvate ⇌ 4-hydroxy-tetrahydrodipicolinate + H2O + H+  (cytoplasm)
   Genes: 1159056.3.468.peg

5. 4-hydroxy-tetrahydrodipicolinate reductase (4HTHDR)
   4-hydroxy-tetrahydrodipicolinate + H+ + NADH ⇌ H2O + NAD+ + 2,3,4,5-Tetrahydrodipicolinate  (cytoplasm)
   Genes: 1159056.3.839.peg

6. tetrahydrodipicolinate succinylase (THDPS), EC 2.3.1.117
   H2O + Succinyl-CoA + 2,3,4,5-Tetrahydrodipicolinate → CoA + N-Succinyl-2-L-amino-6-oxoheptanedioate  (cytoplasm)
   Genes: 1159056.3.513.peg

7. succinyldiaminopimelate transaminase (SDPTA), EC 2.6.1.17
   2-Oxoglutarate + N-Succinyl-LL-2,6-diaminoheptanedioate ⇌ L-glutamate + N-Succinyl-2-L-amino-6-oxoheptanedioate  (cytoplasm)
   Genes: 1159056.3.515_9.peg

8. N6-(L-1,3-Dicarboxypropyl)-L-lysine:NAD+ oxidoreductase (SACCRPOR)
   H2O + NAD+ + L-saccharopinate(1-) ⇌ L-allysine + L-glutamate + H+ + NADH  (cytoplasm)
   Genes: WP_001966396.1

9. N-acetyl-L,L-diaminopimelate deacetylase (DAPDA), EC 3.5.1.47
   H2O + N6-Acetyl-LL-2,6-diaminoheptanedioate ⇌ LL-2,6-Diaminoheptanedioate + Acetate  (cytoplasm)
   Genes: 1159056.3.866_17.peg

10. diaminopimelate epimerase (DAPE), EC 5.1.1.7
   LL-2,6-Diaminoheptanedioate ⇌ meso-2,6-Diaminoheptanedioate  (cytoplasm)
   Genes: HMPREF1428_RS03180 or WP_001966093.1

11. diaminopimelate decarboxylase (DAPDC), EC 4.1.1.20
   meso-2,6-Diaminoheptanedioate + H+ → CO2 + L-lysine  (cytoplasm)
   Genes: 1159056.3.464_21.peg

12. succinyl-diaminopimelate desuccinylase (SDPDS), EC 3.5.1.18
   H2O + N-Succinyl-LL-2,6-diaminoheptanedioate → LL-2,6-Diaminoheptanedioate + Succinate  (cytoplasm)
   Genes: 1159056.3.1477.peg